Histidine metabolism in Escherichia coli 178900
Subsystem of AGORA2 Escherichia coli 178900, a genome-scale metabolic model of Escherichia coli 178900, version 2.01. It holds 16 reactions and 19 genes.

- ATP + 5-Phospho-alpha-D-ribose 1-diphosphate → Diphosphate + 1-(5-Phosphoribosyl)-ATP in the cytosol. ATP phosphoribosyltransferase (EC 2.4.2.17), encoded by 1116108.3.2485_1.peg.
- H2O + 1-(5-Phosphoribosyl)-ATP → H+ + Diphosphate + 1-(5-Phosphoribosyl)-AMP in the cytosol. phosphoribosyl-ATP pyrophosphatase (EC 3.6.1.31), encoded by 1116108.3.2492_5_4.peg.
- H2O + 1-(5-Phosphoribosyl)-AMP → 1-(5-Phosphoribosyl)-5-[(5-phosphoribosylamino)methylideneamino]imidazole-4-carboxamide in the cytosol. phosphoribosyl-AMP cyclohydrolase (EC 3.5.4.19), encoded by 1116108.3.2492_5_4.peg.
- 1-(5-Phosphoribosyl)-5-[(5-phosphoribosylamino)methylideneamino]imidazole-4-carboxamide ⇌ 5-[(5-phospho-1-deoxyribulos-1-ylamino)methylideneamino]-1-(5-phosphoribosyl)imidazole-4-carboxamide in the cytosol. 1-(5-phosphoribosyl)-5-[(5-phosphoribosylamino)methylideneamino)imidazole-4-carboxamide isomerase (EC 5.3.1.16), encoded by 1116108.3.2490_6.peg.
- L-glutamine + 5-[(5-phospho-1-deoxyribulos-1-ylamino)methylideneamino]-1-(5-phosphoribosyl)imidazole-4-carboxamide → 5-Amino-1-(5-Phospho-D-ribosyl)imidazole-4-carboxamide + D-erythro-1-(Imidazol-4-yl)glycerol 3-phosphate + L-glutamate + H+ in the cytosol. Imidazole-glycerol-3-phosphate synthase (EC 2.4.2.-), encoded by 1116108.3.2489_7.peg.
- D-erythro-1-(Imidazol-4-yl)glycerol 3-phosphate → H2O + 3-(Imidazol-4-yl)-2-oxopropyl phosphate in the cytosol. imidazoleglycerol-phosphate dehydratase (EC 4.2.1.19), encoded by 1116108.3.2488_11_8.peg.
- 2-Oxoglutarate + L-Histidinol phosphate ⇌ L-glutamate + 3-(Imidazol-4-yl)-2-oxopropyl phosphate in the cytosol. Histidinol-phosphate aminotransferase (EC 2.6.1.9), encoded by 1116108.3.2487_9.peg.
- H2O + L-Histidinol phosphate → L-Histidinol + phosphate in the cytosol. histidinol-phosphatase (EC 3.1.3.15), encoded by 1116108.3.2488_11_8.peg.
- H2O + L-Histidinol + 2 NAD+ → 3 H+ + L-histidine + 2 NADH in the cytosol. histidinol dehydrogenase (EC 1.1.1.23), encoded by 1116108.3.2486_15.peg.
- H+ + L-histidine → CO2 + Histamine in the cytosol. Histidine Decarboxylase (EC 4.1.1.22, 4.1.1.28), encoded by EC178900_RS23665 or WP_001385005.1.
- L-Histidinol + NAD+ ⇌ H+ + L-Histidinal + NADH in the cytosol. L-histidinol:NAD+ oxidoreductase, encoded by (WP_001383238.1 or EC178900_RS13010) or (EC178900_RS13010 or WP_001383238.1).
- H2O + L-Histidinal + NAD+ → 2 H+ + L-histidine + NADH in the cytosol. L-histidinal:NAD+ oxidoreductase, encoded by (WP_001383238.1 or EC178900_RS13010) or (WP_001383238.1 or EC178900_RS13010).
- H2O + imidazole-4-acetaldehyde + NAD+ → 2 H+ + imidazol-4-ylacetate + NADH in the cytosol. Imidazole Acetaldeyde Dehydrogenase (EC 1.2.1.3), encoded by WP_071532111.1 or WP_001383660.1 or WP_001382597.1 or WP_000183976.1 or WP_000153502.1.
- 4-Imidazolone-5-propanoate + H2O → N-Formimidoyl-L-glutamate + H+ in the cytosol. Imidazolonepropionase (EC 3.5.2.7), encoded by WP_071606920.1.
- N-Formimidoyl-L-glutamate + H2O + H+ → Formamide + L-glutamate in the cytosol. formimidoylglutamase (EC 3.5.3.8), encoded by EC178900_RS23915.
- H2O + N-Formyl-L-aspartate ⇌ L-aspartate + Formate in the cytosol. N-Formyl-L-aspartate amidohydrolase, encoded by EC178900_RS11615.